One subsystem of Hyphomicrobium-nitrativorans (paromita98/RECONSTRUCTION-OF-GENOME-SCALE-METABOLIC-MODEL), a genome-scale metabolic model of Hyphomicrobium nitrativorans: 27 reactions and 4 genes.

1. phosphate:oxaloacetate carboxy-lyase (adding phosphate;phosphoenolpyruvate-forming), EC 4.1.1.31
   CO2 + H2O + Phosphoenolpyruvate => H+ + Phosphate + Oxaloacetate  (cytosol)
   KEGG R00345; MetaNetX MNXR103096

2. acetyl-CoA:oxaloacetate C-acetyltransferase (thioester-hydrolysing), EC 2.3.3.3, 2.3.3.16, 2.3.3.1, 4.1.3.7
   H2O + Acetyl-CoA + Oxaloacetate => H+ + CoA + Citrate  (cytosol)
   KEGG R00351; MetaNetX MNXR96920

3. citrate hydroxymutase, EC 4.2.1.3, 4.2.1.4
   Citrate <=> Isocitrate  (cytosol)
   KEGG R01324; MetaNetX MNXR95384

4. Isocitrate:NADP+ oxidoreductase (decarboxylating), EC 1.1.1.42
   NADP + Isocitrate => CO2 + 2-Oxoglutarate + NADPH  (cytosol)
   Genes: NC_022997_1_2441392_2442591
   KEGG R00267; MetaNetX MNXR100781

5. Isocitrate:NADP+ oxidoreductase (decarboxylating), EC 1.1.1.42
   NADP + Isocitrate <=> H+ + NADPH + Oxalosuccinate  (cytosol)
   Genes: NC_022997_1_2441392_2442591
   KEGG R01899; MetaNetX MNXR105340

6. oxalosuccinate carboxy-lyase (2-oxoglutarate-forming), EC 1.1.1.42
   H+ + Oxalosuccinate => CO2 + 2-Oxoglutarate  (cytosol)
   Genes: NC_022997_1_2441392_2442591
   KEGG R00268; MetaNetX MNXR105305

7. Isocitrate:NADP+ oxidoreductase, EC 1.1.1.42
   NADP + D-threo-Isocitric acid <=> H+ + NADPH + Oxalosuccinate  (cytosol)
   Genes: NC_022997_1_2441392_2442591

8. Isocitrate:NADP+ oxidoreductase, EC 1.1.1.42
   NADP + D-erythro-Isocitric acid <=> H+ + NADPH + Oxalosuccinate  (cytosol)
   Genes: NC_022997_1_2441392_2442591

9. isocitrate hydro-lyase (cis-aconitate-forming), EC 4.2.1.3, 4.2.1.4
   Isocitrate <=> H2O + cis-Aconitate  (cytosol)
   KEGG R01900; MetaNetX MNXR95387

10. citrate hydro-lyase (cis-aconitate-forming), EC 4.2.1.3, 4.2.1.4
   Citrate <=> H2O + cis-Aconitate  (cytosol)
   KEGG R01325; MetaNetX MNXR95386

11. isocitrate hydro-lyase (cis-aconitate-forming), EC 4.2.1.3, 4.2.1.4
   D-threo-Isocitric acid <=> H2O + cis-Aconitate  (cytosol)

12. isocitrate hydro-lyase (cis-aconitate-forming), EC 4.2.1.3, 4.2.1.4
   D-erythro-Isocitric acid <=> H2O + cis-Aconitate  (cytosol)

13. citrate hydroxymutase, EC 4.2.1.3, 4.2.1.4
   Citrate <=> D-threo-Isocitric acid  (cytosol)

14. Isocitrate:NADP+ oxidoreductase (decarboxylating), EC 1.1.1.42
   NADP + D-threo-Isocitric acid => CO2 + 2-Oxoglutarate + NADPH  (cytosol)
   Genes: NC_022997_1_2441392_2442591

15. citrate hydroxymutase, EC 4.2.1.3, 4.2.1.4
   Citrate <=> D-erythro-Isocitric acid  (cytosol)

16. Isocitrate:NADP+ oxidoreductase (decarboxylating), EC 1.1.1.42
   NADP + D-erythro-Isocitric acid => CO2 + 2-Oxoglutarate + NADPH  (cytosol)
   Genes: NC_022997_1_2441392_2442591

17. (S)-Malate:oxygen oxidoreductase, EC 1.1.5.4, 1.1.3.3
   O2 + L-Malate => H2O2 + Oxaloacetate  (cytosol)
   KEGG R00360; MetaNetX MNXR101715

18. (S)-malate hydro-lyase (fumarate-forming), EC 4.2.1.2
   L-Malate <=> H2O + Fumarate  (cytosol)
   Genes: NC_022997_1_3262316_3260946
   KEGG R01082; MetaNetX MNXR99705

19. fumarate reductase, EC 1.3.5.1
   Fumarate + Menaquinol 8 => Succinate + Menaquinone 8  (cytosol)
   Genes: NC_022997_1_384419_382635 or NC_022997_1_496259_496945

20. fumarate reductase complex (i.e. FRD, involved in anaerobic respiration, repressed in aerobic respiration), EC 1.3.5.1
   Succinate + Ubiquinone-8 => Fumarate + Ubiquinol-8  (cytosol)
   Genes: NC_022997_1_384419_382635 or NC_022997_1_496259_496945

21. fumarate reductase, EC 1.3.5.1
   Fumarate + 2-Demethylmenaquinol 8 => Succinate + 2-Demethylmenaquinone 8  (cytosol)
   Genes: NC_022997_1_384419_382635 or NC_022997_1_496259_496945

22. Succinic dehydrogenase, EC 1.3.5.1
   Succinate + Ubiquinone-6 => Fumarate + Ubiquinol-6  (cytosol)
   Genes: NC_022997_1_384419_382635 or NC_022997_1_496259_496945

23. succinate dehydrogenase (menaquinol 7:0 proton), EC 1.3.5.1
   Fumarate [cytosol] + mql7 [extracellular space] <=> Succinate [cytosol] + Menaquinone 7 [extracellular space]
   Genes: NC_022997_1_384419_382635 or NC_022997_1_496259_496945

24. succinate dehydrogenase (methylmenaquinol 7: 0proton), EC 1.3.5.1
   Fumarate [cytosol] + methymenaquinol 7 [extracellular space] => Succinate [cytosol] + methylmenaquinone 7 [extracellular space]
   Genes: NC_022997_1_384419_382635 or NC_022997_1_496259_496945

25. Malate dehydrogenase (menaquinone 8 as acceptor), EC 1.1.5.4, 1.1.3.3
   L-Malate + Menaquinone 8 => Oxaloacetate + Menaquinol 8  (cytosol)

26. FAD-dependent malate dehydrogenase, EC 1.1.5.4, 1.1.3.3
   L-Malate + Ubiquinone-8 => Oxaloacetate + Ubiquinol-8  (cytosol)

27. MDH4, EC 1.1.5.4, 1.1.3.3
   L-Malate + Menaquinone6 => Oxaloacetate + Menaquinol6  (cytosol)

Genes: NC_022997_1_2441392_2442591, NC_022997_1_3262316_3260946, NC_022997_1_384419_382635, NC_022997_1_496259_496945

Subsystem: partial TCA cycle (obligate autotrophs)